# Cardiolipin Biosynthesis CL(i-14:0/15:0/18:2(9Z,11Z)/i-24:0) (PW317838)

Organism: Mus musculus
Category: Metabolic
Propagated by homology from PW234788

## Description
Cardiolipin (CL) is an important component of the inner mitochondrial membrane where it constitutes about 20% of the total lipid composition. It is essential for the optimal function of numerous enzymes that are involved in mitochondrial energy metabolism (Wikipedia). Cardiolipin biosynthesis occurs mainly in the mitochondria, but there also exists an alternative synthesis route for CDP-diacylglycerol that takes place in the endoplasmic reticulum. This second route may supplement this pathway. All membrane-localized enzymes are coloured dark green in the image. First, dihydroxyacetone phosphate (or glycerone phosphate) from glycolysis is used by the cytosolic enzyme glycerol-3-phosphate dehydrogenase [NAD(+)] to synthesize sn-glycerol 3-phosphate. Second, the mitochondrial outer membrane enzyme glycerol-3-phosphate acyltransferase esterifies an acyl-group to the sn-1 position of sn-glycerol 3-phosphate to form 1-acyl-sn-glycerol 3-phosphate (lysophosphatidic acid or LPA). Third, the enzyme 1-acyl-sn-glycerol-3-phosphate acyltransferase converts LPA into phosphatidic acid (PA or 1,2-diacyl-sn-glycerol 3-phosphate) by esterifying an acyl-group to the sn-2 position of the glycerol backbone. PA is then transferred to the inner mitochondrial membrane to continue cardiolipin synthesis. Fourth, magnesium-dependent phosphatidate cytidylyltransferase catalyzes the conversion of PA into CDP-diacylglycerol. Fifth, CDP-diacylglycerol--glycerol-3-phosphate 3-phosphatidyltransferase synthesizes phosphatidylglycerophosphate (PGP). Sixth, phosphatidylglycerophosphatase and protein-tyrosine phosphatase dephosphorylates PGP to form phosphatidylglycerol (PG). Last, cardiolipin synthase catalyzes the synthesis of cardiolipin by transferring a phosphatidyl group from a second CDP-diacylglycerol to PG. It requires a divalent metal cation cofactor.

## Proteins
Glycerol-3-phosphate dehydrogenase [NAD(+)], cytoplasmic (Gpd1, P13707); Glycerol-3-phosphate dehydrogenase [NAD(+)], cytoplasmic (Gpd1, Q5DTS5); 1-Acyl-sn-glycerol-3-phosphate acyltransferase epsilon (Agpat5, Q9D1E8); 1-acyl-sn-glycerol-3-phosphate acyltransferase epsilon (Agpat5, Q8CGN6); Phosphatidate cytidylyltransferase 2 (Cds2, Q99L43); Phosphatidate cytidylyltransferase 2 (Cds2, Q6NSU1); CDP-diacylglycerol--glycerol-3-phosphate 3-phosphatidyltransferase, mitochondrial (Pgs1, Q8BHF7); CDP-diacylglycerol--glycerol-3-phosphate 3-phosphatidyltransferase, mitochondrial (Pgs1, Q8R4R7); Phosphatidylglycerophosphatase and protein-tyrosine phosphatase 1 (Ptpmt1, Q66GT5); Phosphatidylglycerophosphatase and protein-tyrosine phosphatase 1 (Ptpmt1, Q9D622); Glycerol-3-phosphate acyltransferase; Cardiolipin synthase

## Genes in the diagram
Gpam, Crls1

## Metabolites
CDP-DG(18:2(9Z,11Z)/i-24:0); Coenzyme A; Cytidine monophosphate; Cytidine triphosphate; Dihydroxyacetone phosphate; Glycerol 3-phosphate; Hydrogen Ion; Isotetradecanoyl-CoA; LysoPA(i-14:0/0:0); NAD; NADH; Pentadecanoyl-CoA; PG(16:0/16:0); Phosphate; Pyrophosphate; Water

## Reactions among these elements
1. Dihydroxyacetone phosphate + NADH => Glycerol 3-phosphate + NAD; catalysed by Glycerol-3-phosphate dehydrogenase [NAD(+)], cytoplasmic (Gpd1)
2. Isotetradecanoyl-CoA + Glycerol 3-phosphate => Coenzyme A + LysoPA(i-14:0/0:0); catalysed by Glycerol-3-phosphate acyltransferase